One subsystem of AGORA2 Escherichia coli STEC 94C, a genome-scale metabolic model of Escherichia coli STEC 94C, version 2.01: 23 reactions and 18 genes.

1. Carbamoyl-Phosphate Synthase (Glutamine-Hydrolysing), EC 6.3.5.5
   2 ATP + L-glutamine + H2O + Bicarbonate -> 2 ADP + Carbamoyl phosphate + L-glutamate + 2 H+ + phosphate  (cytosol)
   Genes: 754083.3.40_4.peg or 754083.3.41_4.peg or 754083.3.42_1.peg

2. aspartate carbamoyltransferase, EC 2.1.3.2
   L-aspartate + Carbamoyl phosphate -> N-Carbamoyl-L-aspartate + H+ + phosphate  (cytosol)
   Genes: 754083.3.4915_5.peg

3. Dihydroorotase, EC 3.5.2.3
   (S)-dihydroorotate + H2O <-> N-Carbamoyl-L-aspartate + H+  (cytosol)
   Genes: 754083.3.1228_6.peg

4. CTP Synthase (Glutamine), EC 6.3.4.2
   ATP + L-glutamine + H2O + UTP -> ADP + CTP + L-glutamate + 2 H+ + phosphate  (cytosol)
   Genes: 754083.3.3146_19.peg

5. dihydoorotic acid dehydrogenase (quinone8), EC 1.3.5.2
   (S)-dihydroorotate + Ubiquinone-8 -> Orotate + Ubiquinol-8  (cytosol)
   Genes: 754083.3.1102_7.peg

6. Orotidine-5-phosphate pyrophosphate phosphoribosyltransferase, EC 2.4.2.10
   Orotate + 5-Phospho-alpha-D-ribose 1-diphosphate -> Orotidine 5-phosphate + Diphosphate  (cytosol)
   Genes: 754083.3.4236_13.peg

7. Orotidine-5-Phosphate Decarboxylase, EC 4.1.1.23
   H+ + Orotidine 5-phosphate -> CO2 + UMP  (cytosol)
   Genes: 754083.3.1805_14.peg

8. dihydroorotic acid (menaquinone-8), EC 1.3.5.2
   (S)-dihydroorotate + Menaquinone 8 -> Menaquinol 8 + Orotate  (cytosol)
   Genes: 754083.3.1102_7.peg

9. Uridine Kinase (ATP:Uridine), EC 2.7.1.213, 2.7.1.48
   ATP + Uridine -> ADP + H+ + UMP  (cytosol)
   Genes: BC19_RS11920

10. cytidine kinase (dCTP:Cytidine), EC 2.7.1.48
   Cytidine + dCTP -> CMP + dCDP + H+  (cytosol)
   Genes: BC19_RS11920

11. cytidine kinase (dUTP:Cytidine), EC 2.7.1.48
   Cytidine + dUTP -> CMP + dUDP + H+  (cytosol)
   Genes: BC19_RS11920

12. cytidine kinase (dATP:Cytidine), EC 2.7.1.48
   Cytidine + dATP -> CMP + dADP + H+  (cytosol)
   Genes: BC19_RS11920

13. cytidine kinase (dGTP:Cytidine), EC 2.7.1.48
   Cytidine + dGTP -> CMP + dGDP + H+  (cytosol)
   Genes: BC19_RS11920

14. cytidine kinase (dTTP:Cytidine), EC 2.7.1.48
   Cytidine + dTTP -> CMP + dTDP + H+  (cytosol)
   Genes: BC19_RS11920

15. uridine kinase (GTP:Uridine), EC 2.7.1.48
   GTP + Uridine -> GDP + H+ + UMP  (cytosol)
   Genes: BC19_RS11920

16. uridine kinase (ITP:Uridine), EC 2.7.1.48
   ITP(3-) + Uridine -> H+ + IDP(3-) + UMP  (cytosol)
   Genes: BC19_RS11920

17. uridine kinase (UTP:Uridine), EC 2.7.1.48
   Uridine + UTP -> H+ + UDP + UMP  (cytosol)
   Genes: BC19_RS11920

18. uridine kinase (dCTP:Uridine), EC 2.7.1.48
   dCTP + Uridine -> dCDP + H+ + UMP  (cytosol)
   Genes: BC19_RS11920

19. uridine kinase (dUTP:Uridine), EC 2.7.1.48
   dUTP + Uridine -> dUDP + H+ + UMP  (cytosol)
   Genes: BC19_RS11920

20. uridine kinase (dATP:Uridine), EC 2.7.1.48
   dATP + Uridine -> dADP + H+ + UMP  (cytosol)
   Genes: BC19_RS11920

21. uridine kinase (dGTP:Uridine), EC 2.7.1.48
   dGTP + Uridine -> dGDP + H+ + UMP  (cytosol)
   Genes: BC19_RS11920

22. uridine kinase (dTTP:Uridine), EC 2.7.1.48
   dTTP + Uridine -> dTDP + H+ + UMP  (cytosol)
   Genes: BC19_RS11920

23. yUMP synthetase, EC 4.2.1.70
   alpha-D-Ribose 5-phosphate + uracil <-> H2O + Pseudouridine 5-phosphate  (cytosol)
   Genes: (BC19_RS18830 and BC19_RS13315) or (BC19_RS12585 and BC19_RS00370 and BC19_RS09190 and BC19_RS15080 and BC19_RS06535 and BC19_RS06285)

Genes: 754083.3.4915_5.peg, 754083.3.40_4.peg, 754083.3.41_4.peg, 754083.3.42_1.peg, 754083.3.3146_19.peg, 754083.3.1102_7.peg, 754083.3.1228_6.peg, 754083.3.1805_14.peg, 754083.3.4236_13.peg, BC19_RS11920, BC19_RS18830, BC19_RS13315, BC19_RS12585, BC19_RS00370, BC19_RS09190, BC19_RS15080, BC19_RS06535, BC19_RS06285

Subsystem: Pyrimidine synthesis